# Cardiolipin Biosynthesis CL(10:0/i-12:0/i-18:0/i-22:0) (SMP0180584)

Organism: Homo sapiens
Category: Metabolic

## Summary
Cardiolipin (CL) is an important component of the inner mitochondrial membrane where it constitutes about 20% of the total lipid composition. It is essential for the optimal function of numerous enzymes that are involved in mitochondrial energy metabolism (Wikipedia). Cardiolipin biosynthesis occurs mainly in the mitochondria, but there also exists an alternative synthesis route for CDP-diacylglycerol that takes place in the endoplasmic reticulum. This second route may supplement this pathway. All membrane-localized enzymes are coloured dark green in the image. First, dihydroxyacetone phosphate (or glycerone phosphate) from glycolysis is used by the cytosolic enzyme glycerol-3-phosphate dehydrogenase [NAD(+)] to synthesize sn-glycerol 3-phosphate. Second, the mitochondrial outer membrane enzyme glycerol-3-phosphate acyltransferase esterifies an acyl-group to the sn-1 position of sn-glycerol 3-phosphate to form 1-acyl-sn-glycerol 3-phosphate (lysophosphatidic acid or LPA). Third, the enzyme 1-acyl-sn-glycerol-3-phosphate acyltransferase converts LPA into phosphatidic acid (PA or 1,2-diacyl-sn-glycerol 3-phosphate) by esterifying an acyl-group to the sn-2 position of the glycerol backbone. PA is then transferred to the inner mitochondrial membrane to continue cardiolipin synthesis. Fourth, magnesium-dependent phosphatidate cytidylyltransferase catalyzes the conversion of PA into CDP-diacylglycerol. Fifth, CDP-diacylglycerol--glycerol-3-phosphate 3-phosphatidyltransferase synthesizes phosphatidylglycerophosphate (PGP). Sixth, phosphatidylglycerophosphatase and protein-tyrosine phosphatase dephosphorylates PGP to form phosphatidylglycerol (PG). Last, cardiolipin synthase catalyzes the synthesis of cardiolipin by transferring a phosphatidyl group from a second CDP-diacylglycerol to PG. It requires a divalent metal cation cofactor.

## Reactions among these elements
1. Dihydroxyacetone phosphate + NADH => Glycerol 3-phosphate + NAD; catalysed by Glycerol-3-phosphate dehydrogenase [NAD(+)], cytoplasmic (GPD1)
2. Decanoyl-CoA + Glycerol 3-phosphate => Coenzyme A + LysoPA(10:0/0:0); catalysed by Glycerol-3-phosphate acyltransferase (GPAM), glycerol-3-phosphate acyltransferase
3. LysoPA(10:0/0:0) + Isododecanoyl-CoA => Coenzyme A + PA(10:0/i-12:0); catalysed by 1-Acyl-sn-glycerol-3-phosphate acyltransferase epsilon

## Proteins
Glycerol-3-phosphate dehydrogenase [NAD(+)], cytoplasmic (GPD1, P21695); 1-Acyl-sn-glycerol-3-phosphate acyltransferase epsilon (AGPAT5, Q9NUQ2); Phosphatidate cytidylyltransferase 2 (CDS2, O95674); CDP-diacylglycerol--glycerol-3-phosphate 3-phosphatidyltransferase, mitochondrial (PGS1, Q32NB8); Phosphatidylglycerophosphatase and protein-tyrosine phosphatase 1 (PTPMT1, Q8WUK0); Cardiolipin synthase (CRLS1, Q9UJA2); Glycerol-3-phosphate acyltransferase

## Genes in the diagram
GPAM

## Metabolites
CDP-DG(i-18:0/i-22:0); Coenzyme A; Cytidine monophosphate; Cytidine triphosphate; Decanoyl-CoA; Dihydroxyacetone phosphate; Glycerol 3-phosphate; Hydrogen Ion; Isododecanoyl-CoA; LysoPA(10:0/0:0); NAD; NADH; PA(10:0/i-12:0); PG(16:0/16:0); Phosphate; Pyrophosphate; Water

## References
PMID 16678169, PMID 21173190, PMID 22409430, PMID 18238778, PMID 16460752, PMID 24549054, PMID 7772607, PMID 14702039, PMID 17974005